# Carbon metabolism - Phaenicophaeus curvirostris (chestnut-breasted malkoha)
KEGG pathway pcur01200
Organism: Phaenicophaeus curvirostris (chestnut-breasted malkoha) (Eukaryotes > Animals > Birds > other Neoaves)
Derived from the reference map by orthology, which does not show that the pathway is active here.
Only part of this genome's gene assignments is listed here.
Class: Pathway map

Carbon metabolism is the most basic aspect of life. This map presents an overall view of central carbon metabolism, where the number of carbons is shown for each compound denoted by a circle, excluding a cofactor (CoA, CoM, THF, or THMPT) that is replaced by an asterisk. The map contains carbon utilization pathways of glycolysis (map00010), pentose phosphate pathway (map00030), and citrate cycle (map00020), and six known carbon fixation pathways (map00710 and map00720) as well as some pathways of methane metabolism (map00680). The six carbon fixation pathways are: (1) reductive pentose phosphate cycle (Calvin cycle) in plants and cyanobacteria that perform oxygenic photosynthesis, (2) reductive citrate cycle in photosynthetic green sulfur bacteria and some chemolithoautotrophs, (3) 3-hydroxypropionate bi-cycle in photosynthetic green nonsulfur bacteria, two variants of 4-hydroxybutyrate pathways in Crenarchaeota called (4) hydroxypropionate-hydroxybutyrate cycle and (5) dicarboxylate-hydroxybutyrate cycle, and (6) reductive acetyl-CoA pathway in methanogenic bacteria.

Pentose phosphate pathway, oxidative phase, glucose-6P => ribulose-5P (module M00006, complete in this genome):
(1) beta-D-Glucose 6-phosphate => D-Glucono-1,5-lactone 6-phosphate. beta-D-Glucose 6-phosphate + NADP+ <=> D-Glucono-1,5-lactone 6-phosphate + NADPH + H+ (R02736, EC 1.1.1.363, 1.1.1.49). Catalysed by hexose-6-phosphate dehydrogenase: H6PD (138729998).
(2) D-Glucono-1,5-lactone 6-phosphate => 6-Phospho-D-gluconate. D-Glucono-1,5-lactone 6-phosphate + H2O <=> 6-Phospho-D-gluconate (R02035, EC 3.1.1.31). Catalysed by hexose-6-phosphate dehydrogenase: H6PD.
(3) 6-Phospho-D-gluconate => D-Ribulose 5-phosphate. 6-Phospho-D-gluconate + NADP+ <=> D-Ribulose 5-phosphate + CO2 + NADPH + H+ (R01528, EC 1.1.1.44). Catalysed by 6-phosphogluconate dehydrogenase: PGD (138730006). Alternatively: 6-Phospho-D-gluconate + NAD+ <=> D-Ribulose 5-phosphate + CO2 + NADH + H+ (R10221, EC 1.1.1.343). Catalysed by 6-phosphogluconate dehydrogenase: PGD.

Citrate cycle, first carbon oxidation, oxaloacetate => 2-oxoglutarate (module M00010, complete in this genome):
(1) Oxaloacetate + Acetyl-CoA <=> Citrate. Reaction R00351.
(2) Citrate => Isocitrate. Citrate <=> cis-Aconitate + H2O (R01325, EC 4.2.1.3). Catalysed by aconitate hydratase: ACO2 (138719435), ACO1 (138733017). Then: Isocitrate <=> cis-Aconitate + H2O (R01900, EC 4.2.1.3). Catalysed by aconitate hydratase: ACO2, ACO1. Alternatively: Citrate <=> Isocitrate (R01324, EC 4.2.1.3). Catalysed by aconitate hydratase: ACO2, ACO1.
(3) Isocitrate => 2-Oxoglutarate. Isocitrate + NADP+ <=> Oxalosuccinate + NADPH + H+ (R01899, EC 1.1.1.42). Catalysed by isocitrate dehydrogenase: IDH1 (138722613), IDH2 (138725582). Then: Oxalosuccinate <=> 2-Oxoglutarate + CO2 (R00268, EC 1.1.1.42). Catalysed by isocitrate dehydrogenase: IDH1, IDH2. Alternatively: Isocitrate + NADP+ <=> 2-Oxoglutarate + CO2 + NADPH + H+ (R00267, EC 1.1.1.42). Catalysed by isocitrate dehydrogenase: IDH1, IDH2. Alternatively: Isocitrate + NAD+ <=> 2-Oxoglutarate + CO2 + NADH + H+ (R00709, EC 1.1.1.41). Catalysed by isocitrate dehydrogenase (NAD+): IDH3B (138720460), IDH3A (138725840).

Glycolysis (Embden-Meyerhof pathway), glucose => pyruvate (module M00001, partly present):
(1) alpha-D-Glucose => alpha-D-Glucose 6-phosphate. ATP + alpha-D-Glucose <=> ADP + alpha-D-Glucose 6-phosphate (R01786, EC 2.7.1.2). Catalysed by glucokinase: GCK (138731538).
(2) alpha-D-Glucose 6-phosphate <=> D-Fructose 6-phosphate. Reaction R13199.
(3) D-Fructose 6-phosphate => D-Fructose 1,6-bisphosphate. ATP + D-Fructose 6-phosphate <=> ADP + D-Fructose 1,6-bisphosphate (R00756, EC 2.7.1.11). Catalysed by 6-phosphofructokinase 1: PFKP (138721851), PFKL (138724857), PFKM (138732845).
(4) D-Fructose 1,6-bisphosphate <=> Glycerone phosphate + D-Glyceraldehyde 3-phosphate (R01068, EC 4.1.2.13). Catalysed by fructose-bisphosphate aldolase, class I: ALDOC (138729560), ALDOB (138733383), ALDOA (138734464).
(5) Glycerone phosphate <=> D-Glyceraldehyde 3-phosphate. D-Glyceraldehyde 3-phosphate <=> Glycerone phosphate (R01015, EC 5.3.1.1). Catalysed by triosephosphate isomerase (TIM): TPI1 (138725050).
(6) D-Glyceraldehyde 3-phosphate <=> 3-Phospho-D-glyceroyl phosphate. D-Glyceraldehyde 3-phosphate + Orthophosphate + NAD+ <=> 3-Phospho-D-glyceroyl phosphate + NADH + H+ (R01061, EC 1.2.1.12). Catalysed by glyceraldehyde 3-phosphate dehydrogenase (phosphorylating): GAPDH (138725086).
(7) 3-Phospho-D-glyceroyl phosphate <=> 3-Phospho-D-glycerate. ATP + 3-Phospho-D-glycerate <=> ADP + 3-Phospho-D-glyceroyl phosphate (R01512, EC 2.7.2.3). Catalysed by phosphoglycerate kinase: PGK1 (138726270).
(8) 3-Phospho-D-glycerate <=> 2-Phospho-D-glycerate. Reaction R01518.
(9) 2-Phospho-D-glycerate <=> Phosphoenolpyruvate. 2-Phospho-D-glycerate <=> Phosphoenolpyruvate + H2O (R00658, EC 4.2.1.11). Catalysed by enolase 4: ENO4 (138724249).
(10) Phosphoenolpyruvate => Pyruvate. ATP + Pyruvate <=> ADP + Phosphoenolpyruvate (R00200, EC 2.7.1.40). Catalysed by pyruvate kinase: PKM (138725573).

Citrate cycle (TCA cycle, Krebs cycle) (module M00009, partly present):
(1) Acetyl-CoA + Oxaloacetate <=> Citrate. Reaction R00351.
(2) Citrate => Isocitrate. Reaction R01325 (ACO2, ACO1), as in step 2 of module M00010. Then: Reaction R01900 (ACO2, ACO1), as in step 2 of module M00010. Alternatively: Reaction R01324 (ACO2, ACO1), as in step 2 of module M00010.
(3) Isocitrate => 2-Oxoglutarate. Reaction R01899 (IDH1, IDH2), as in step 3 of module M00010. Then: Reaction R00268 (IDH1, IDH2), as in step 3 of module M00010. Alternatively: Reaction R00267 (IDH1, IDH2), as in step 3 of module M00010. Alternatively: Reaction R00709 (IDH3B, IDH3A), as in step 3 of module M00010.
(4) 2-Oxoglutarate + Enzyme N6-(lipoyl)lysine => [Dihydrolipoyllysine-residue succinyltransferase] S-succinyldihydrolipoyllysine. 2-Oxoglutarate + Thiamin diphosphate <=> 3-Carboxy-1-hydroxypropyl-ThPP + CO2 (R00621, EC 1.2.4.2). Catalysed by 2-oxoglutarate dehydrogenase E1 component: OGDHL (138724209), OGDH (138731567). Then: 3-Carboxy-1-hydroxypropyl-ThPP + Enzyme N6-(lipoyl)lysine <=> [Dihydrolipoyllysine-residue succinyltransferase] S-succinyldihydrolipoyllysine + Thiamin diphosphate (R03316, EC 1.2.4.2). Catalysed by 2-oxoglutarate dehydrogenase E1 component: OGDHL, OGDH. Alternatively: 2-Oxoglutarate + Enzyme N6-(lipoyl)lysine <=> [Dihydrolipoyllysine-residue succinyltransferase] S-succinyldihydrolipoyllysine + CO2 (R01700, EC 1.2.4.2). Catalysed by 2-oxoglutarate dehydrogenase E1 component: OGDHL, OGDH.
(5) [Dihydrolipoyllysine-residue succinyltransferase] S-succinyldihydrolipoyllysine => Succinyl-CoA + Enzyme N6-(dihydrolipoyl)lysine. Succinyl-CoA + Enzyme N6-(dihydrolipoyl)lysine <=> CoA + [Dihydrolipoyllysine-residue succinyltransferase] S-succinyldihydrolipoyllysine (R02570, EC 2.3.1.61). Catalysed by 2-oxoglutarate dehydrogenase E2 component (dihydrolipoamide succinyltransferase): DLST (138721470).
(6) Enzyme N6-(dihydrolipoyl)lysine => Enzyme N6-(lipoyl)lysine. Enzyme N6-(dihydrolipoyl)lysine + NAD+ <=> Enzyme N6-(lipoyl)lysine + NADH + H+ (R07618, EC 1.8.1.4). Catalysed by dihydrolipoyl dehydrogenase: DLD (138735050).
(7) Succinyl-CoA <=> Succinate. GTP + Succinate + CoA <=> GDP + Orthophosphate + Succinyl-CoA (R00432, EC 6.2.1.4). Catalysed by succinyl-CoA synthetase alpha subunit: SUCLG1 (138720360); succinyl-CoA synthetase beta subunit: SUCLG2 (138725384), SUCLA2 (138733973). Alternatively: ITP + Succinate + CoA <=> IDP + Orthophosphate + Succinyl-CoA (R00727, EC 6.2.1.4). Catalysed by succinyl-CoA synthetase alpha subunit: SUCLG1; succinyl-CoA synthetase beta subunit: SUCLG2, SUCLA2.
(8) Succinate <=> Fumarate. Quinone + Succinate <=> Hydroquinone + Fumarate (R02164, EC 1.3.5.1). Catalysed by succinate dehydrogenase (ubiquinone) cytochrome b560 subunit: SDHC (138732312).
(9) Fumarate <=> (S)-Malate. (S)-Malate <=> Fumarate + H2O (R01082, EC 4.2.1.2). Catalysed by fumarate hydratase, class II: FH (138718796).
(10) (S)-Malate <=> Oxaloacetate. (S)-Malate + NAD+ <=> Oxaloacetate + NADH + H+ (R00342, EC 1.1.1.37). Catalysed by malate dehydrogenase: MDH1 (138718421); malate dehydrogenase: MDH2 (138729526).

Photorespiration (module M00532, partly present):
(1) D-Ribulose 1,5-bisphosphate => 2-Phosphoglycolate + 3-Phospho-D-glycerate. Reaction R03140.
(2) 2-Phosphoglycolate => Glycolate. 2-Phosphoglycolate + H2O <=> Glycolate + Orthophosphate (R01334, EC 3.1.3.18). Catalysed by phosphoglycolate phosphatase: PGP (138727525).
(3) Glycolate + Oxygen <=> Glyoxylate + Hydrogen peroxide (R00475, EC 1.1.3.15). Catalysed by (S)-2-hydroxy-acid oxidase: HAO2 (138716724), HAO1 (138717014).
(4) Hydrogen peroxide => Oxygen. 2 Hydrogen peroxide <=> Oxygen + 2 H2O (R00009, EC 1.11.1.6). Catalysed by catalase: CAT (138720932).
(5) From the product of step 3: Glyoxylate + L-Glutamate => 2-Oxoglutarate + Glycine. Glycine + 2-Oxoglutarate <=> Glyoxylate + L-Glutamate (R00372, EC 2.6.1.44). Catalysed by alanine-glyoxylate transaminase / (R)-3-amino-2-methylpropionate-pyruvate transaminase: AGXT2 (138733154); alanine-glyoxylate transaminase / serine-glyoxylate transaminase / serine-pyruvate transaminase: AGXT (138724544).
Alternative to step 5: Glyoxylate => Glycine. L-Alanine + Glyoxylate <=> Pyruvate + Glycine (R00369, EC 2.6.1.44). Catalysed by alanine-glyoxylate transaminase / (R)-3-amino-2-methylpropionate-pyruvate transaminase: AGXT2; alanine-glyoxylate transaminase / serine-glyoxylate transaminase / serine-pyruvate transaminase: AGXT.
(6) Glycine => L-Serine. Reaction R00945.
(7) L-Serine + Glyoxylate <=> Hydroxypyruvate + Glycine (R00588, EC 2.6.1.45). Catalysed by alanine-glyoxylate transaminase / serine-glyoxylate transaminase / serine-pyruvate transaminase: AGXT.
(8) Hydroxypyruvate => D-Glycerate. Reaction R01388 or R01392.
(9) D-Glycerate => 3-Phospho-D-glycerate. Reaction R01514.
(10) From the product of step 7: Glycine => Ammonia. Glycine + Tetrahydrofolate + NAD+ <=> 5,10-Methylenetetrahydrofolate + Ammonia + CO2 + NADH + H+ (R01221, EC 1.4.1.27). Catalysed by dihydrolipoyl dehydrogenase: DLD; glycine cleavage system T protein (aminomethyltransferase): AMT (138725369); glycine cleavage system H protein: GCSH (138726746).

Malonate semialdehyde pathway, propanoyl-CoA => acetyl-CoA (module M00013, partly present):
(1) Propanoyl-CoA => Propenoyl-CoA. Electron-transferring flavoprotein + Propanoyl-CoA <=> Reduced electron-transferring flavoprotein + Propenoyl-CoA (R04432, EC 1.3.8.1). Catalysed by butyryl-CoA dehydrogenase: ACADS (138728251). Alternatively: Propanoyl-CoA + Oxygen <=> Propenoyl-CoA + Hydrogen peroxide (R12356, EC 1.3.3.6). Catalysed by acyl-CoA oxidase: ACOX3 (138720290), ACOX1 (138728958).
(2) Propenoyl-CoA => 3-Hydroxypropionyl-CoA. 3-Hydroxypropionyl-CoA <=> Propenoyl-CoA + H2O (R03045, EC 4.2.1.17). Catalysed by enoyl-CoA hydratase: ECHS1 (138724020).
(3) 3-Hydroxypropionyl-CoA => 3-Hydroxypropanoate. 3-Hydroxypropanoate + CoA <=> 3-Hydroxypropionyl-CoA + H2O (R03158, EC 3.1.2.4). Catalysed by 3-hydroxyisobutyryl-CoA hydrolase: HIBCH (138722508).
(4) 3-Hydroxypropanoate => 3-Oxopropanoate. Reaction R01608.
(5) 3-Oxopropanoate => Acetyl-CoA. 3-Oxopropanoate + CoA + NAD+ <=> Acetyl-CoA + CO2 + NADH + H+ (R00705, EC 1.2.1.18, 1.2.1.27). Catalysed by malonate-semialdehyde dehydrogenase (acetylating) / methylmalonate-semialdehyde dehydrogenase: ALDH6A1 (138721425). Alternatively: 3-Oxopropanoate + CoA + NADP+ <=> Acetyl-CoA + CO2 + NADPH + H+ (R00706, EC 1.2.1.18). Catalysed by malonate-semialdehyde dehydrogenase (acetylating) / methylmalonate-semialdehyde dehydrogenase: ALDH6A1.

Glycine cleavage system (module M00621, partly present):
(1) Glycine + Lipoylprotein => [Protein]-S8-aminomethyldihydrolipoyllysine + CO2. Reaction R03425.
(2) [Protein]-S8-aminomethyldihydrolipoyllysine + Tetrahydrofolate <=> Dihydrolipoylprotein + 5,10-Methylenetetrahydrofolate + Ammonia (R04125, EC 2.1.2.10). Catalysed by glycine cleavage system T protein (aminomethyltransferase): AMT.
(3) Dihydrolipoylprotein => Lipoylprotein. Dihydrolipoylprotein + NAD+ <=> Lipoylprotein + NADH + H+ (R03815, EC 1.8.1.4). Catalysed by dihydrolipoyl dehydrogenase: DLD.
(4) From the substrate of step 2: Glycine + Tetrahydrofolate => Ammonia + 5,10-Methylenetetrahydrofolate. Reaction R01221 (DLD, AMT, GCSH), as in step 10 of module M00532.

Serine biosynthesis, glycerate-3P => serine (module M00020, partly present):
(1) 3-Phospho-D-glycerate => 3-Phosphonooxypyruvate. Reaction R01513.
(2) 3-Phosphonooxypyruvate => O-Phospho-L-serine. O-Phospho-L-serine + 2-Oxoglutarate <=> 3-Phosphonooxypyruvate + L-Glutamate (R04173, EC 2.6.1.52). Catalysed by phosphoserine aminotransferase: PSAT1 (138733552).
(3) O-Phospho-L-serine => L-Serine. O-Phospho-L-serine + H2O <=> L-Serine + Orthophosphate (R00582, EC 3.1.3.3). Catalysed by phosphoserine phosphatase: PSPH (138729620).

Propanoyl-CoA metabolism, propanoyl-CoA => succinyl-CoA (module M00741, partly present):
(1) Propanoyl-CoA => (S)-Methylmalonyl-CoA. ATP + Propanoyl-CoA + HCO3- <=> ADP + Orthophosphate + (S)-Methylmalonyl-CoA (R01859, EC 6.4.1.3). Catalysed by propionyl-CoA carboxylase alpha subunit: PCCA (138732360); propionyl-CoA carboxylase beta subunit: PCCB (138724723).
(2) (S)-Methylmalonyl-CoA => (R)-Methylmalonyl-CoA. Reaction R02765.
(3) (R)-Methylmalonyl-CoA <=> Succinyl-CoA (R00833, EC 5.4.99.2). Catalysed by methylmalonyl-CoA mutase: MMUT (138717300).

Further reactions:
Crotonoyl-CoA <=> (S)-3-Hydroxybutanoyl-CoA. (S)-3-Hydroxybutanoyl-CoA <=> Crotonoyl-CoA + H2O (R03026, EC 4.2.1.17). Catalysed by enoyl-CoA hydratase: ECHS1.
D-Erythrose 4-phosphate + Glycerone phosphate => Sedoheptulose 1,7-bisphosphate. Sedoheptulose 1,7-bisphosphate <=> Glycerone phosphate + D-Erythrose 4-phosphate (R01829, EC 4.1.2.13). Catalysed by fructose-bisphosphate aldolase, class I: ALDOC, ALDOB, ALDOA.
D-Ribose 5-phosphate <=> D-Ribulose 5-phosphate (R01056, EC 5.3.1.6). Catalysed by ribose 5-phosphate isomerase A: RPIA (138720359).
D-Glycerate => 2-Phospho-D-glycerate. D-Glycerate + ATP <=> 2-Phospho-D-glycerate + ADP (R08572, EC 2.7.1.165). Catalysed by glycerate 2-kinase: GLYCTK (138725334).
Oxaloacetate <=> L-Aspartate. L-Aspartate + 2-Oxoglutarate <=> Oxaloacetate + L-Glutamate (R00355, EC 2.6.1.1). Catalysed by aspartate aminotransferase, mitochondrial: GOT2 (138726464).
Pyruvate <=> L-Alanine. L-Alanine + 2-Oxoglutarate <=> Pyruvate + L-Glutamate (R00258, EC 2.6.1.2). Catalysed by alanine transaminase: GPT2 (138726813).
Acetate => Acetyl-CoA. ATP + Acetate + CoA <=> AMP + Diphosphate + Acetyl-CoA (R00235, EC 6.2.1.1). Catalysed by acetyl-CoA synthetase: ACSS1 (138717393), 138721429, ACSS2 (138728405).
Glycerone => Glycerone phosphate. ATP + Glycerone <=> ADP + Glycerone phosphate (R01011, EC 2.7.1.29). Catalysed by triose/dihydroxyacetone kinase / FAD-AMP lyase (cyclizing): TKFC (138720854).
D-Ribose 5-phosphate <=> 5-Phospho-alpha-D-ribose 1-diphosphate. ATP + D-Ribose 5-phosphate <=> AMP + 5-Phospho-alpha-D-ribose 1-diphosphate (R01049, EC 2.7.6.1). Catalysed by ribose-phosphate pyrophosphokinase: PRPS1 (138726086), PRPS2 (138730131).
2-Oxoglutarate <=> L-Glutamate. L-Glutamate + NADP+ + H2O <=> 2-Oxoglutarate + Ammonia + NADPH + H+ (R00248, EC 1.4.1.3). Catalysed by glutamate dehydrogenase (NAD(P)+): GLUD1 (138724315).
Pyruvate => Acetyl-CoA. Pyruvate + CoA + NAD+ <=> Acetyl-CoA + CO2 + NADH + H+ (R00209, EC 1.2.1.104). Catalysed by pyruvate dehydrogenase E1 component subunit beta: PDHB (138725285); dihydrolipoyl dehydrogenase: DLD; pyruvate dehydrogenase E2 component (dihydrolipoyllysine-residue acetyltransferase): DLAT (138730967).
Butanoyl-CoA => Crotonoyl-CoA. Butanoyl-CoA + FAD <=> FADH2 + Crotonoyl-CoA (R01175, EC 1.3.3.6, 1.3.8.1). Catalysed by acyl-CoA oxidase: ACOX3, ACOX1; butyryl-CoA dehydrogenase: ACADS.
2-Oxoglutarate => Succinyl-CoA. 2-Oxoglutarate + CoA + NAD+ <=> Succinyl-CoA + CO2 + NADH + H+ (R08549, EC 1.2.1.105). Catalysed by 2-oxoglutarate dehydrogenase E1 component: OGDHL, OGDH; dihydrolipoyl dehydrogenase: DLD; 2-oxoglutarate dehydrogenase E2 component (dihydrolipoamide succinyltransferase): DLST.
L-Serine => Ammonia + Pyruvate. L-Serine <=> Pyruvate + Ammonia (R00220, EC 4.3.1.19). Catalysed by threonine dehydratase: 138723829.
D-Gluconic acid => 6-Phospho-D-gluconate. ATP + D-Gluconic acid <=> ADP + 6-Phospho-D-gluconate (R01737, EC 2.7.1.12). Catalysed by gluconokinase: IDNK (138733125).
Formaldehyde => Formate. S-Formylglutathione + H2O <=> Formate + Glutathione (R00527, EC 3.1.2.12). Catalysed by S-formylglutathione hydrolase: ESD (138733714).
Formaldehyde => Formate. S-(Hydroxymethyl)glutathione + NAD+ <=> S-Formylglutathione + NADH + H+ (R06983, EC 1.1.1.284). Catalysed by S-(hydroxymethyl)glutathione dehydrogenase / alcohol dehydrogenase: 138719961.

Modules complete in this genome:
Citrate cycle, first carbon oxidation, oxaloacetate => 2-oxoglutarate (M00010)
PRPP biosynthesis, ribose-5P => PRPP (M00005)
Pentose phosphate pathway, oxidative phase, glucose-6P => ribulose-5P (M00006)
Pentose phosphate pathway, non-oxidative phase, fructose-6P => ribose-5P (M00007)
